One subsystem of 2022527.0 (lanl/friendlyNets), a genome-scale metabolic model of Prevotella sp. 885: 5 reactions and 5 genes.
The model file names no subsystems; reactions are grouped by the subsystem or pathway that their identifiers have in BiGG, VMH, KEGG or MetaCyc, so a group may be only a fragment of its pathway.

reaction | equation | compartment | EC | gene rule | PMID
5-Amino-2-oxopentanoate:2-oxoglutarate aminotransferase | L-histidinol-phosphate + 2-Oxoglutarate <=> imidazole acetol-phosphate + L-Glutamate | cytosol | 2.6.1.9 | WP_094879540.1 | -
5-Formiminotetrahydrofolate:L-glutamate N-formiminotransferase | L-Glutamate + 5-Formiminotetrahydrofolate <=> Tetrahydrofolate + N-Formimino-L-glutamate | cytosol | 2.1.2.5 | WP_094879986.1 or WP_094879986.1 | -
L-histidine ammonia-lyase (urocanate-forming) | L-Histidine => Urocanate + NH3 | cytosol | 4.3.1.3 | WP_094879988.1 | -
4,5-Dihydro-4-oxo-5-imidazolepropanoate hydro-lyase | H+ + 4-Imidazolone-5-propanoate <=> H2O + Urocanate | cytosol | 4.2.1.49 | WP_094879987.1 | -
4-imidazolone-5-propanoate amidohydrolase | 4-Imidazolone-5-propanoate + H2O + H+ => N-Formimino-L-glutamate | cytosol | 3.5.2.7 | WP_094879989.1 | -

Subsystem: Histidine metabolism